One subsystem of AGORA2 Bacillus cereus VD140, a genome-scale metabolic model of Bacillus cereus VD140, version 2.01: 14 reactions and 26 genes.

- 2-Hydroxy-3-oxoadipate + CO2 ⇌ 2-Oxoglutarate + glyoxylate + H+ in the cytosol. 2-Hydroxy-3-oxoadipate glyoxylate-lyase (carboxylating), encoded by IIY_RS24495 or WP_016118797.1.
- Oxidized ferredoxin + 2 L-glutamate ⇌ 2-Oxoglutarate + Reduced ferredoxin + L-glutamine in the cytosol. glu-L[c]:ferredoxin oxidoreductase (transaminating) (EC 1.4.7.1), encoded by 1053235.3.3923_5.peg.
- glyoxylate + H2O + NAD+ → 2 H+ + NADH + oxalate(2-) in the cytosol. Glyoxylate Oxidase, encoded by IIY_RS05215 or WP_016117440.1 or WP_000716457.1 or IIY_RS17735.
- CoA + glyoxylate + NADP+ ⇌ NADPH + oxalyl-CoA in the cytosol. Glyoxylate:NADP+ oxidoreductase (CoA-oxalylating), encoded by WP_000840636.1.
- CoA + H+ + L-malate ⇌ Acetyl-CoA + glyoxylate + H2O in the cytosol. Glyoxylate synthase, reversible (EC 2.3.3.9), encoded by 1053235.3.1128_44.peg.
- glyoxylate + H+ + NADH → glycolate + NAD+ in the cytosol. Glycolate dehydrogenase (NAD) (EC 1.1.1.26), encoded by ((IIY_RS24760 or IIY_RS05880) and (IIY_RS05880 or IIY_RS24760)) or (IIY_RS05880 or IIY_RS24760).
- glycolate + O2 → glyoxylate + Hydrogen peroxide in the cytosol. Glycolate oxidase (EC 1.1.3.15), encoded by WP_000209649.1 or (IIY_RS05270 and unknown gene).
- glyoxylate + H+ + NADPH → glycolate + NADP+ in the cytosol. Glycolate Dehydrogenase (NADP) (EC 1.1.1.79), encoded by (IIY_RS24760 or IIY_RS05880) and (IIY_RS24760 or IIY_RS05880).
- (R)-3-hydroxybutanoyl-CoA(4-) + NADP+ ⇌ Acetoacetyl-CoA + H+ + NADPH in the cytosol. (R)-3-Hydroxybutanoyl-CoA:NADP+ oxidoreductase, encoded by (WP_000250407.1 or IIY_RS05370) or (WP_000250407.1 or IIY_RS05370).
- Formate + NAD+ → CO2 + NADH in the cytosol. Formate Dehydrogenase (EC 1.2.1.2), encoded by (IIY_RS17830 or IIY_RS01425) or (IIY_RS01420 or IIY_RS17815).
- 3-hydroxypyruvate ⇌ 2-Hydroxy-3-oxopropanoate in the cytosol. hydroxypyruvate isomerase (EC 5.3.1.22), encoded by WP_001023673.1 or WP_000587219.1.
- 2-Hydroxy-3-oxopropanoate + H+ + NADH → D-glycerate + NAD+ in the cytosol. tartronate semialdehyde reductase irreversible, encoded by IIY_RS20350 or IIY_RS20350.
- 2-Hydroxy-3-oxopropanoate + H+ + NADPH ⇌ D-glycerate + NADP+ in the cytosol. tartronate semialdehyde reductase, NADP (EC 1.1.1.60), encoded by IIY_RS20350 or IIY_RS20350.
- 2-phosphonatoglycolate(3-) + H2O → glycolate + phosphate in the cytosol. Phosphoglycolate Phosphatase (EC 3.1.3.18), encoded by WP_000278478.1 or IIY_RS09415 or WP_033694025.1 or IIY_RS14790.

Subsystem: Glyoxylate and dicarboxylate metabolism